The Consensus Genome-Scale Metabolic Model of Yeast (SchubertP/DeleteriousGenes): Transport [c, ce]
Organism: Saccharomyces cerevisiae S288C
36 reactions and 11 genes.

reaction | equation | compartment | EC | gene rule | PMID
(1->3)-beta-D-glucan transport | (1->3)-beta-D-glucan [cell envelope] <=> (1->3)-beta-D-glucan [cytoplasm] | several | - | - | -
ADP transport, cytoplasm-cell envelope | ADP [cytoplasm] <=> ADP [cell envelope] | several | - | - | -
icosanoyl-CoA transport, cell envelope-cytoplasm | icosanoyl-CoA [cell envelope] <=> icosanoyl-CoA [cytoplasm] | several | - | - | -
ATP transport, cytoplasm-cell envelope | ATP [cytoplasm] <=> ATP [cell envelope] | several | - | - | -
choline transport | choline [cell envelope] <=> choline [cytoplasm] | several | - | HNM1 [YGL077C] or PNS1 [YOR161C] | -
docosanoyl-CoA transport, cell envelope-cytoplasm | docosanoyl-CoA [cell envelope] <=> docosanoyl-CoA [cytoplasm] | several | - | - | -
ergosterol transport | ergosterol [cell envelope] <=> ergosterol [cytoplasm] | several | - | PDR11 [YIL013C] or AUS1 [YOR011W] | 17434796
fecosterol transport | fecosterol [cell envelope] <=> fecosterol [cytoplasm] | several | - | PDR11 [YIL013C] or AUS1 [YOR011W] | 17434796
sn-glycero-3-phosphocholine transport, cell envelope-cytoplasm | sn-glycero-3-phosphocholine [cell envelope] <=> sn-glycero-3-phosphocholine [cytoplasm] | several | - | GIT1 [YCR098C] | -
1-(sn-glycero-3-phospho)-1D-myo-inositol transport, cell envelope-cytoplasm | 1-(sn-glycero-3-phospho)-1D-myo-inositol [cell envelope] <=> 1-(sn-glycero-3-phospho)-1D-myo-inositol [cytoplasm] | several | - | GIT1 [YCR098C] | -
H2O transport, cytoplasm-cell envelope | H2O [cytoplasm] <=> H2O [cell envelope] | several | - | AQY2 [YLL052C] or YLL053C or AQY1 [YPR192W] | -
H+ transport, cytoplasm-cell envelope | H+ [cytoplasm] <=> H+ [cell envelope] | several | - | - | -
palmitate transport, cell envelope-cytoplasm | palmitate [cell envelope] <=> palmitate [cytoplasm] | several | - | - | -
palmitoleate transport, cell envelope-cytoplasm | palmitoleate [cell envelope] <=> palmitoleate [cytoplasm] | several | - | - | -
hexacosanoyl-CoA transport, cell envelope-cytoplasm | hexacosanoyl-CoA [cell envelope] <=> hexacosanoyl-CoA [cytoplasm] | several | - | - | -
stearate transport, cell envelope-cytoplasm | stearate [cell envelope] <=> stearate [cytoplasm] | several | - | - | -
oleate transport, cell envelope-cytoplasm | oleate [cell envelope] <=> oleate [cytoplasm] | several | - | - | -
1-phosphatidyl-1D-myo-inositol 4,5-bisphosphate (1-16:0, 2-16:1) transport, cell envelope-cytoplasm | 1-phosphatidyl-1D-myo-inositol 4,5-bisphosphate (1-16:0, 2-16:1) [cell envelope] <=> 1-phosphatidyl-1D-myo-inositol 4,5-bisphosphate (1-16:0, 2-16:1) [cytoplasm] | several | - | - | -
1-phosphatidyl-1D-myo-inositol 4,5-bisphosphate (1-16:0, 2-18:1) transport, cell envelope-cytoplasm | 1-phosphatidyl-1D-myo-inositol 4,5-bisphosphate (1-16:0, 2-18:1) [cell envelope] <=> 1-phosphatidyl-1D-myo-inositol 4,5-bisphosphate (1-16:0, 2-18:1) [cytoplasm] | several | - | - | -
1-phosphatidyl-1D-myo-inositol 4,5-bisphosphate (1-16:1, 2-16:1) transport, cell envelope-cytoplasm | 1-phosphatidyl-1D-myo-inositol 4,5-bisphosphate (1-16:1, 2-16:1) [cell envelope] <=> 1-phosphatidyl-1D-myo-inositol 4,5-bisphosphate (1-16:1, 2-16:1) [cytoplasm] | several | - | - | -
1-phosphatidyl-1D-myo-inositol 4,5-bisphosphate (1-16:1, 2-18:1) transport, cell envelope-cytoplasm | 1-phosphatidyl-1D-myo-inositol 4,5-bisphosphate (1-16:1, 2-18:1) [cell envelope] <=> 1-phosphatidyl-1D-myo-inositol 4,5-bisphosphate (1-16:1, 2-18:1) [cytoplasm] | several | - | - | -
1-phosphatidyl-1D-myo-inositol 4,5-bisphosphate (1-18:0, 2-16:1) transport, cell envelope-cytoplasm | 1-phosphatidyl-1D-myo-inositol 4,5-bisphosphate (1-18:0, 2-16:1) [cell envelope] <=> 1-phosphatidyl-1D-myo-inositol 4,5-bisphosphate (1-18:0, 2-16:1) [cytoplasm] | several | - | - | -
1-phosphatidyl-1D-myo-inositol 4,5-bisphosphate (1-18:0, 2-18:1) transport, cell envelope-cytoplasm | 1-phosphatidyl-1D-myo-inositol 4,5-bisphosphate (1-18:0, 2-18:1) [cell envelope] <=> 1-phosphatidyl-1D-myo-inositol 4,5-bisphosphate (1-18:0, 2-18:1) [cytoplasm] | several | - | - | -
1-phosphatidyl-1D-myo-inositol 4,5-bisphosphate (1-18:1, 2-16:1) transport, cell envelope-cytoplasm | 1-phosphatidyl-1D-myo-inositol 4,5-bisphosphate (1-18:1, 2-16:1) [cell envelope] <=> 1-phosphatidyl-1D-myo-inositol 4,5-bisphosphate (1-18:1, 2-16:1) [cytoplasm] | several | - | - | -
1-phosphatidyl-1D-myo-inositol 4,5-bisphosphate (1-18:1, 2-18:1) transport, cell envelope-cytoplasm | 1-phosphatidyl-1D-myo-inositol 4,5-bisphosphate (1-18:1, 2-18:1) [cell envelope] <=> 1-phosphatidyl-1D-myo-inositol 4,5-bisphosphate (1-18:1, 2-18:1) [cytoplasm] | several | - | - | -
1-phosphatidyl-1D-myo-inositol 4-phosphate (1-16:0, 2-16:1) transport, cell envelope-cytoplasm | 1-phosphatidyl-1D-myo-inositol 4-phosphate (1-16:0, 2-16:1) [cell envelope] <=> 1-phosphatidyl-1D-myo-inositol 4-phosphate (1-16:0, 2-16:1) [cytoplasm] | several | - | - | -
1-phosphatidyl-1D-myo-inositol 4-phosphate (1-16:0, 2-18:1) transport, cell envelope-cytoplasm | 1-phosphatidyl-1D-myo-inositol 4-phosphate (1-16:0, 2-18:1) [cell envelope] <=> 1-phosphatidyl-1D-myo-inositol 4-phosphate (1-16:0, 2-18:1) [cytoplasm] | several | - | - | -
1-phosphatidyl-1D-myo-inositol 4-phosphate (1-16:1, 2-16:1) transport, cell envelope-cytoplasm | 1-phosphatidyl-1D-myo-inositol 4-phosphate (1-16:1, 2-16:1) [cell envelope] <=> 1-phosphatidyl-1D-myo-inositol 4-phosphate (1-16:1, 2-16:1) [cytoplasm] | several | - | - | -
1-phosphatidyl-1D-myo-inositol 4-phosphate (1-16:1, 2-18:1) transport, cell envelope-cytoplasm | 1-phosphatidyl-1D-myo-inositol 4-phosphate (1-16:1, 2-18:1) [cell envelope] <=> 1-phosphatidyl-1D-myo-inositol 4-phosphate (1-16:1, 2-18:1) [cytoplasm] | several | - | - | -
1-phosphatidyl-1D-myo-inositol 4-phosphate (1-18:0, 2-16:1) transport, cell envelope-cytoplasm | 1-phosphatidyl-1D-myo-inositol 4-phosphate (1-18:0, 2-16:1) [cell envelope] <=> 1-phosphatidyl-1D-myo-inositol 4-phosphate (1-18:0, 2-16:1) [cytoplasm] | several | - | - | -
1-phosphatidyl-1D-myo-inositol 4-phosphate (1-18:0, 2-18:1) transport, cell envelope-cytoplasm | 1-phosphatidyl-1D-myo-inositol 4-phosphate (1-18:0, 2-18:1) [cell envelope] <=> 1-phosphatidyl-1D-myo-inositol 4-phosphate (1-18:0, 2-18:1) [cytoplasm] | several | - | - | -
1-phosphatidyl-1D-myo-inositol 4-phosphate (1-18:1, 2-16:1) transport, cell envelope-cytoplasm | 1-phosphatidyl-1D-myo-inositol 4-phosphate (1-18:1, 2-16:1) [cell envelope] <=> 1-phosphatidyl-1D-myo-inositol 4-phosphate (1-18:1, 2-16:1) [cytoplasm] | several | - | - | -
1-phosphatidyl-1D-myo-inositol 4-phosphate (1-18:1, 2-18:1) transport, cell envelope-cytoplasm | 1-phosphatidyl-1D-myo-inositol 4-phosphate (1-18:1, 2-18:1) [cell envelope] <=> 1-phosphatidyl-1D-myo-inositol 4-phosphate (1-18:1, 2-18:1) [cytoplasm] | several | - | - | -
phosphate transport, cytoplasm-cell envelope | phosphate [cytoplasm] <=> phosphate [cell envelope] | several | - | PHO87 [YCR037C] or PHO90 [YJL198W] or PHO84 [YML123C] | -
tetracosanoyl-CoA transport, cell envelope-cytoplasm | tetracosanoyl-CoA [cell envelope] <=> tetracosanoyl-CoA [cytoplasm] | several | - | - | -
zymosterol transport | zymosterol [cell envelope] <=> zymosterol [cytoplasm] | several | - | PDR11 [YIL013C] or AUS1 [YOR011W] | -